1712665.0 (lanl/friendlyNets): Biotin metabolism
Organism: Agathobacter ruminis
6 reactions and 1 gene.
The model file names no subsystems; reactions are grouped by the subsystem or pathway that their identifiers have in BiGG, VMH, KEGG or MetaCyc, so a group may be only a fragment of its pathway.

reaction | equation | compartment | EC | gene rule | PMID
Biotin:CoA ligase (AMP-forming) | BIOT + ATP → PPi + Biotinyl-5-AMP | cytosol | 6.2.1.11, 6.3.4.10, 6.3.4.11 | WP_031542604.1 | -
Biotinyl-5'-AMP:apo-[carboxylase] ligase (AMP-forming) | Biotinyl-5-AMP + Apo-[carboxylase] ⇌ AMP + H+ + Holo-[carboxylase] | cytosol | 6.3.4.10, 6.3.4.11, 6.3.4.15 | WP_031542604.1 | -
pimelyl-[acyl-carrier protein] methyl ester hydrolase | O-[S-(6-methoxycarbonylhexanoyl)pantetheine-4'-phosphoryl]-L-serine(1-) residue + H2O → 7-Hydroxy-7-oxoheptanoyl-[acyl-carrier protein] + Methanol | cytosol | 3.1.1.85 | - | -
RXN-11484 | L-Alanine + H+ + 7-Hydroxy-7-oxoheptanoyl-[acyl-carrier protein] → CO2 + 8-Amino-7-oxononanoate + ACP | cytosol | 2.3.1.47 | - | -
S-Adenosyl-L-methionine:8-amino-7-oxononanoate aminotransferase | 8-Amino-7-oxononanoate + S-Adenosyl-L-methionine → 7-8-Diaminononanoate + S-Adenosyl-4-methylthio-2-oxobutanoate | cytosol | 2.6.1.62 | - | -
7,8-Diaminononanoate:carbon-dioxide cyclo-ligase | ATP + CO2 + 7-8-Diaminononanoate → ADP + Phosphate + 3 H+ + Dethiobiotin | cytosol | 6.3.3.3 | - | -